Purine metabolism in an organism or community that the file does not name
Subsystem of SRR9274583.asm1 (Gibbons-Lab/2021_microbiome_course_data), a genome-scale metabolic model of an organism or community that the file does not name. It holds 12 reactions and 8 genes.
The model file names no subsystems; reactions are grouped by the subsystem or pathway that their identifiers have in BiGG, VMH, KEGG or MetaCyc, so a group may be only a fragment of its pathway.

1. DGTP:pyruvate 2-O-phosphotransferase, cytosol, EC 2.7.1.40
   DGDP + H+ + Phosphoenolpyruvate -> DGTP + Pyruvate  (cytosol)
   Genes: k141_74_365
   Rhea 30791, 30792; KEGG R01858; MetaNetX MNXR95613

2. ANTDR
   ATP + Reduced FMN -> DATP + FMN C17H19N4O9P + H2O  (cytosol)
   Genes: k141_74_70

3. AP3S
   ADP + ATP + 4 H+ -> P1,P3-Bis(5-adenosyl) triphosphate + Diphosphate  (cytosol)
   Genes: k141_51_15

4. TPHAP
   H2O + P1,P3-Bis(5-adenosyl) triphosphate -> ADP + AMP + 5 H+  (cytosol)

5. ATAH_1
   Allantoate + H2O <-> (-)-Ureidoglycolate + Urea  (cytosol)

6. Deoxyguanosine kinase, EC 2.7.1.113, 2.7.1.145, 2.7.1.74
   ATP + Deoxyguanosine -> ADP + DGMP + H+  (cytosol)
   Genes: k141_19_41
   Rhea 19201, 19202; KEGG R01967; MetaNetX MNXR97323

7. GDPDPKE
   ATP + GTP + 6 H+ -> AMP + PppGpp  (cytosol)
   Genes: k141_19_3 or k141_19_34

8. GDTPR
   H2O + PppGpp -> 8 H+ + Phosphate + Guanosine 3',5'-bis(diphosphate)  (cytosol)
   Genes: k141_19_34 or k141_74_332

9. PPGPPDPE
   H2O + PppGpp -> GTP + 7 H+ + Diphosphate  (cytosol)
   Genes: k141_19_3

10. Ribosylpyrimidine nucleosidase, EC 3.2.2.1, 3.2.2.8
   Guanosine + H2O -> Guanine + D-Ribose  (cytosol)
   Genes: k141_74_66
   Rhea 30771, 30772; KEGG R01677; MetaNetX MNXR100392

11. RNTR2_2
   Reduced FMN + GTP -> DGTP + FMN C17H19N4O9P + H2O  (cytosol)
   Genes: k141_74_70

12. DATP:pyruvate O2-phosphotransferase Purine metabolism EC:2.7.1.40
   DADP + H+ + Phosphoenolpyruvate -> DATP + Pyruvate  (cytosol)
   Genes: k141_74_365
   Rhea 30727, 30728; KEGG R01138; MetaNetX MNXR97145

Genes: k141_74_365, k141_74_70, k141_51_15, k141_19_41, k141_19_3, k141_19_34, k141_74_332, k141_74_66